Porphyrin and chlorophyll metabolism in Actinobacillus suis H91-0380
Subsystem of Path2Models BMID000000142809, a genome-scale metabolic model of Actinobacillus suis H91-0380. It holds 17 reactions and 16 genes.
The model assigns no subsystems; reactions are grouped by the KEGG pathway of their KEGG reaction, so a group may be only a fragment of its pathway. Arrows are two-way because the pipeline did not curate directions.

reaction | equation | compartment | EC | gene rule | PMID
MNXR55401_i: protoheme ferro-lyase (protoporphyrin-forming) | 2 H(+) + heme b ⇌ Fe(2+) + Protoporphyrin | intracellular | 4.99.1.1 | ASU2_07500 | -
MNXR2250_i: Fe(II):oxygen oxidoreductase | 4 H(+) + 4 Fe(2+) + dioxygen ⇌ 4 Fe(3+) + 2 H2O | intracellular | 1.16.3.1 | ASU2_01455 or ASU2_01460 | -
MNXR55914_i: S-Adenosyl-L-methionine:uroporphyrin-III C-methyltransferase | H(+) + 2 H(+) + siroheme ⇌ Fe(2+) + sirohydrochlorin | intracellular | 4.99.1.4 | ASU2_07625 | -
MNXR32398_i: S-Adenosyl-L-methionine:uroporphyrin-III C-methyltransferase | H(+) + NADH(2-) + sirohydrochlorin ⇌ NAD(+) + dihydrosirohydrochlorin | intracellular | 1.3.1.76, 2.1.1.107 | ASU2_07625 | -
MNXR32574_i: S-adenosyl-L-methionine:uroporphyrin-III C-methyltransferase | H(+) + 2 S-adenosyl-L-homocysteine + dihydrosirohydrochlorin ⇌ 2 S-adenosyl-L-methionine + uroporphyrinogen III(8-) | intracellular | 2.1.1.107 | ASU2_01530 or ASU2_07625 | -
MNXR1273_i: coproporphyrinogen-III:S-adenosyl-L-methionine oxidoreductase(decarboxylating) | 2 CO(2) + 2 5'-deoxyadenosine + protoporphyrinogen(2-) + 2 L-methionine zwitterion ⇌ 2 S-adenosyl-L-methionine + coproporphyrinogen III(4-) | intracellular | 1.3.99.22 | ASU2_01855 or ASU2_04885 or ASU2_10055 | -
MNXR5288_i: Uroporphyrinogen-III carboxy-lyase | 4 H(+) + uroporphyrinogen III(8-) ⇌ 4 CO(2) + coproporphyrinogen III(4-) | intracellular | 4.1.1.37 | ASU2_06565 | -
MNXR5289_i: Uroporphyrinogen I carboxy-lyase | 4 H(+) + uroporphyrinogen I ⇌ 4 CO(2) + coproporphyrinogen I | intracellular | 4.1.1.37 | ASU2_06565 | -
MNXR1272_i: Coproporphyrinogen:oxygen oxidoreductase(decarboxylating) | 2 H(+) + dioxygen + coproporphyrinogen III(4-) ⇌ 2 CO(2) + 2 H2O + protoporphyrinogen(2-) | intracellular | 1.3.3.3 | ASU2_01855 or ASU2_04885 or ASU2_10055 | -
MNXR61165_i: protoporphyrinogen IX:menaquinone oxidoreductase | Protoporphyrin + 3 Menaquinol ⇌ protoporphyrinogen(2-) + 3 Menaquinone | intracellular | 1.3.5.3 | ASU2_10155 | -
MNXR56673_i: protoporphyrinogen-IX:oxygen oxidoreductase | 3 hydrogen peroxide + Protoporphyrin ⇌ protoporphyrinogen(2-) + 3 dioxygen | intracellular | 1.3.3.4 | ASU2_10155 | -
MNXR5287_i: Hydroxymethylbilane hydro-lyase(cyclizing) | H2O + uroporphyrinogen III(8-) ⇌ preuroporphyrinogen(8-) | intracellular | 4.2.1.75 | ASU2_01525 | -
MNXR2980_i: porphobilinogen:(4-[2-carboxyethyl]-3-[carboxymethyl]pyrrol-2-yl)methyltransferase (hydrolysing) | H2O + 4 porphobilinogen(1-) ⇌ 4 NH4(+) + preuroporphyrinogen(8-) | intracellular | 2.5.1.61, 4.2.1.24, 4.3.1.8 | ASU2_01520 | -
MNXR4380_i: 5-aminolevulinate hydro-lyase (adding 5-aminolevulinate and cyclizing; porphobilinogen-forming) | H(+) + 2 H2O + porphobilinogen(1-) ⇌ 2 5-aminolevulinate | intracellular | 4.2.1.24 | ASU2_07285 | -
MNXR2422_i: (S)-4-Amino-5-oxopentanoate 4,5-aminomutase | 5-aminolevulinate ⇌ (S)-4-amino-5-oxopentanoic acid zwitterion | intracellular | 5.4.3.8 | ASU2_09855 | -
MNXR48203_i: L-glutamate-semialdehyde: NADP+ oxidoreductase(L-glutamyl-tRNA(Glu)-forming) | H(+) + NADPH + L-glutamyl-tRNA(Glu) ⇌ (S)-4-amino-5-oxopentanoic acid zwitterion + NADP(+) + tRNA(Glu) | intracellular | 1.2.1.70 | ASU2_05135 | -
MNXR48752_i: L-glutamate:tRNA(Glu) ligase (AMP-forming) | ATP + L-glutamate + tRNA(Glu) ⇌ diphosphate(3-) + AMP + L-glutamyl-tRNA(Glu) | intracellular | 6.1.1.17, 6.1.1.24 | ASU2_00440 | -

Genes: ASU2_01855, ASU2_04885, ASU2_10055, ASU2_07500, ASU2_01455, ASU2_01460, ASU2_06565, ASU2_01525, ASU2_01530, ASU2_07625, ASU2_01520, ASU2_07285, ASU2_09855, ASU2_05135, ASU2_00440, ASU2_10155